Reactions with no subsystem in Komagataella phaffii GS115 (part 9 of 128)
Subsystem of modelPP_Inulinase (edkerk/pcSecYeastSpecies), a genome-scale metabolic model of Komagataella phaffii GS115. It holds 18092 reactions and 849 genes.

1449. r_PAS_chr1-1_0184_peptide_translation
   2638 H2O + 1319 ATP + 1319 GTP + 30 L-Tyrosyl-tRNA(Tyr) + 44 L-Alanyl-tRNA(Ala) + 35 L-Arginyl-tRNA(Arg) + 23 L-Asparaginyl-tRNA(Asn) + 5 L-Cysteinyl-tRNA(Cys) + 21 L-Glutaminyl-tRNA(Gln) + 30 Glycyl-tRNA(Gly) + 20 L-Histidyl-tRNA(His) + 40 L-Isoleucyl-tRNA(Ile) + 53 L-Leucyl-tRNA(Leu) + 42 L-Lysine-tRNA (Lys) + 14 L-Methionyl-tRNA (Met) + 41 L-Phenylalanyl-tRNA(Phe) + 35 L-Prolyl-tRNA(Pro) + 55 L-Seryl-tRNA(Ser) + 32 L-Threonyl-tRNA(Thr) + 6 L-Tryptophanyl-tRNA(Trp) + 36 L-Valyl-tRNA(Val) + 55 L-Aspartyl-tRNA(Asp) + 42 L-Glutamyl-tRNA(Glu) → 2638 H+ + 2638 Phosphate + 1319 ADP + 1319 GDP + 30 tRNA(Tyr) + 44 tRNA(Ala) + 35 tRNA(Arg) + 23 tRNA(Asn) + 5 tRNA(Cys) + 21 tRNA(Gln) + 30 tRNA(Gly) + 20 tRNA(His) + 40 tRNA(Ile) + 53 tRNA(Leu) + 42 tRNA(Lys) + 14 tRNA(Met) + 41 tRNA(Phe) + 35 tRNA(Pro) + 55 tRNA(Ser) + 32 tRNA(Thr) + 6 tRNA(Trp) + 36 tRNA(Val) + 55 tRNA(Asp) + 42 tRNA (Glu) + PAS_chr1-1_0184_peptide  (cytoplasm)

1450. PAS_chr1-1_0184 folding into c (PAS_chr1-1_0184_folding_c)
   PAS_chr1-1_0184_peptide → PAS_chr1-1_0184_folding  (cytoplasm)

1451. GLUCYS_no_1_fwd_complex_formation
   PAS_chr1-1_0184_folding → GLUCYS_no_1_fwd_complex  (cytoplasm)

1452. PAS_chr1-1_0184 Misfolding (PAS_chr1-1_0184_misfold_c)
   PAS_chr1-1_0184_folding → PAS_chr1-1_0184_misfolding  (cytoplasm)

1453. PAS_chr1-1_0184 Misfolding (PAS_chr1-1_0184_degradation_misfolding_c)
   PAS_chr1-1_0184_misfolding → PAS_chr1-1_0184_subunit  (cytoplasm)

1454. r_PAS_chr1-1_0184_subunit_degradation
   855 H2O + 855 ATP + PAS_chr1-1_0184_subunit → 855 H+ + 855 Phosphate + 21 L-Glutamine + 42 L-Glutamate + 855 ADP + 14 L-Methionine + 55 L-Serine + 44 L-Alanine + 55 L-Aspartate + 30 Glycine + 23 L-Asparagine + 35 L-Arginine + 6 L-Tryptophan + 41 L-Phenylalanine + 42 L-Lysine + 30 L-Tyrosine + 32 L-Threonine + 5 L-Cysteine + 53 L-Leucine + 20 L-Histidine + 36 L-Valine + 35 L-Proline + 40 L-Isoleucine  (cytoplasm)

1455. r_PAS_chr1-1_0191_peptide_translation
   826 H2O + 413 ATP + 413 GTP + 3 L-Tyrosyl-tRNA(Tyr) + 17 L-Alanyl-tRNA(Ala) + 6 L-Arginyl-tRNA(Arg) + 13 L-Asparaginyl-tRNA(Asn) + 8 L-Glutaminyl-tRNA(Gln) + 13 Glycyl-tRNA(Gly) + L-Histidyl-tRNA(His) + 9 L-Isoleucyl-tRNA(Ile) + 27 L-Leucyl-tRNA(Leu) + 15 L-Lysine-tRNA (Lys) + 3 L-Methionyl-tRNA (Met) + 6 L-Phenylalanyl-tRNA(Phe) + 5 L-Prolyl-tRNA(Pro) + 22 L-Seryl-tRNA(Ser) + 18 L-Threonyl-tRNA(Thr) + 22 L-Valyl-tRNA(Val) + 12 L-Aspartyl-tRNA(Asp) + 6 L-Glutamyl-tRNA(Glu) → 826 H+ + 826 Phosphate + 413 ADP + 413 GDP + 3 tRNA(Tyr) + 17 tRNA(Ala) + 6 tRNA(Arg) + 13 tRNA(Asn) + 8 tRNA(Gln) + 13 tRNA(Gly) + tRNA(His) + 9 tRNA(Ile) + 27 tRNA(Leu) + 15 tRNA(Lys) + 3 tRNA(Met) + 6 tRNA(Phe) + 5 tRNA(Pro) + 22 tRNA(Ser) + 18 tRNA(Thr) + 22 tRNA(Val) + 12 tRNA(Asp) + 6 tRNA (Glu) + PAS_chr1-1_0191_peptide  (cytoplasm)

1456. r_PAS_chr1-1_0195_peptide_translation
   1170 H2O + 585 ATP + 585 GTP + 7 L-Tyrosyl-tRNA(Tyr) + 30 L-Alanyl-tRNA(Ala) + 19 L-Arginyl-tRNA(Arg) + 12 L-Asparaginyl-tRNA(Asn) + 22 L-Glutaminyl-tRNA(Gln) + 14 Glycyl-tRNA(Gly) + 2 L-Histidyl-tRNA(His) + 15 L-Isoleucyl-tRNA(Ile) + 22 L-Leucyl-tRNA(Leu) + 26 L-Lysine-tRNA (Lys) + 7 L-Methionyl-tRNA (Met) + 10 L-Phenylalanyl-tRNA(Phe) + 5 L-Prolyl-tRNA(Pro) + 15 L-Seryl-tRNA(Ser) + 17 L-Threonyl-tRNA(Thr) + 19 L-Valyl-tRNA(Val) + 18 L-Aspartyl-tRNA(Asp) + 32 L-Glutamyl-tRNA(Glu) → 1170 H+ + 1170 Phosphate + 585 ADP + 585 GDP + 7 tRNA(Tyr) + 30 tRNA(Ala) + 19 tRNA(Arg) + 12 tRNA(Asn) + 22 tRNA(Gln) + 14 tRNA(Gly) + 2 tRNA(His) + 15 tRNA(Ile) + 22 tRNA(Leu) + 26 tRNA(Lys) + 7 tRNA(Met) + 10 tRNA(Phe) + 5 tRNA(Pro) + 15 tRNA(Ser) + 17 tRNA(Thr) + 19 tRNA(Val) + 18 tRNA(Asp) + 32 tRNA (Glu) + PAS_chr1-1_0195_peptide  (cytoplasm)

1457. PAS_chr1-1_0195 folding into c (PAS_chr1-1_0195_folding_c)
   PAS_chr1-1_0195_peptide → PAS_chr1-1_0195_folding  (cytoplasm)

1458. PAS_chr1-1_0195 Misfolding (PAS_chr1-1_0195_misfold_c)
   PAS_chr1-1_0195_folding → PAS_chr1-1_0195_misfolding  (cytoplasm)

1459. PAS_chr1-1_0195 Misfolding (PAS_chr1-1_0195_degradation_misfolding_c)
   PAS_chr1-1_0195_misfolding → PAS_chr1-1_0195_subunit  (cytoplasm)

1460. r_PAS_chr1-1_0195_subunit_degradation
   378 H2O + 378 ATP + PAS_chr1-1_0195_subunit → 378 H+ + 378 Phosphate + 22 L-Glutamine + 32 L-Glutamate + 378 ADP + 7 L-Methionine + 15 L-Serine + 30 L-Alanine + 18 L-Aspartate + 14 Glycine + 12 L-Asparagine + 19 L-Arginine + 10 L-Phenylalanine + 26 L-Lysine + 7 L-Tyrosine + 17 L-Threonine + 22 L-Leucine + 2 L-Histidine + 19 L-Valine + 5 L-Proline + 15 L-Isoleucine  (cytoplasm)

1461. r_PAS_chr1-1_0200_peptide_translation
   1710 H2O + 855 ATP + 855 GTP + 18 L-Tyrosyl-tRNA(Tyr) + 23 L-Alanyl-tRNA(Ala) + 18 L-Arginyl-tRNA(Arg) + 25 L-Asparaginyl-tRNA(Asn) + 3 L-Cysteinyl-tRNA(Cys) + 17 L-Glutaminyl-tRNA(Gln) + 26 Glycyl-tRNA(Gly) + 7 L-Histidyl-tRNA(His) + 24 L-Isoleucyl-tRNA(Ile) + 50 L-Leucyl-tRNA(Leu) + 32 L-Lysine-tRNA (Lys) + 7 L-Methionyl-tRNA (Met) + 13 L-Phenylalanyl-tRNA(Phe) + 20 L-Prolyl-tRNA(Pro) + 37 L-Seryl-tRNA(Ser) + 18 L-Threonyl-tRNA(Thr) + 5 L-Tryptophanyl-tRNA(Trp) + 33 L-Valyl-tRNA(Val) + 25 L-Aspartyl-tRNA(Asp) + 26 L-Glutamyl-tRNA(Glu) → 1710 H+ + 1710 Phosphate + 855 ADP + 855 GDP + 18 tRNA(Tyr) + 23 tRNA(Ala) + 18 tRNA(Arg) + 25 tRNA(Asn) + 3 tRNA(Cys) + 17 tRNA(Gln) + 26 tRNA(Gly) + 7 tRNA(His) + 24 tRNA(Ile) + 50 tRNA(Leu) + 32 tRNA(Lys) + 7 tRNA(Met) + 13 tRNA(Phe) + 20 tRNA(Pro) + 37 tRNA(Ser) + 18 tRNA(Thr) + 5 tRNA(Trp) + 33 tRNA(Val) + 25 tRNA(Asp) + 26 tRNA (Glu) + PAS_chr1-1_0200_peptide  (cytoplasm)

1462. r_PAS_chr1-1_0202_peptide_translation
   1822 H2O + 911 ATP + 911 GTP + 21 L-Tyrosyl-tRNA(Tyr) + 26 L-Alanyl-tRNA(Ala) + 24 L-Arginyl-tRNA(Arg) + 24 L-Asparaginyl-tRNA(Asn) + 4 L-Cysteinyl-tRNA(Cys) + 18 L-Glutaminyl-tRNA(Gln) + 23 Glycyl-tRNA(Gly) + 17 L-Histidyl-tRNA(His) + 31 L-Isoleucyl-tRNA(Ile) + 45 L-Leucyl-tRNA(Leu) + 21 L-Lysine-tRNA (Lys) + 12 L-Methionyl-tRNA (Met) + 16 L-Phenylalanyl-tRNA(Phe) + 26 L-Prolyl-tRNA(Pro) + 35 L-Seryl-tRNA(Ser) + 22 L-Threonyl-tRNA(Thr) + 4 L-Tryptophanyl-tRNA(Trp) + 26 L-Valyl-tRNA(Val) + 31 L-Aspartyl-tRNA(Asp) + 29 L-Glutamyl-tRNA(Glu) → 1822 H+ + 1822 Phosphate + 911 ADP + 911 GDP + 21 tRNA(Tyr) + 26 tRNA(Ala) + 24 tRNA(Arg) + 24 tRNA(Asn) + 4 tRNA(Cys) + 18 tRNA(Gln) + 23 tRNA(Gly) + 17 tRNA(His) + 31 tRNA(Ile) + 45 tRNA(Leu) + 21 tRNA(Lys) + 12 tRNA(Met) + 16 tRNA(Phe) + 26 tRNA(Pro) + 35 tRNA(Ser) + 22 tRNA(Thr) + 4 tRNA(Trp) + 26 tRNA(Val) + 31 tRNA(Asp) + 29 tRNA (Glu) + PAS_chr1-1_0202_peptide  (cytoplasm)

1463. r_PAS_chr1-1_0203_peptide_translation
   2378 H2O + 1189 ATP + 1189 GTP + 20 L-Tyrosyl-tRNA(Tyr) + 50 L-Alanyl-tRNA(Ala) + 20 L-Arginyl-tRNA(Arg) + 16 L-Asparaginyl-tRNA(Asn) + 7 L-Cysteinyl-tRNA(Cys) + 14 L-Glutaminyl-tRNA(Gln) + 48 Glycyl-tRNA(Gly) + 8 L-Histidyl-tRNA(His) + 44 L-Isoleucyl-tRNA(Ile) + 60 L-Leucyl-tRNA(Leu) + 26 L-Lysine-tRNA (Lys) + 15 L-Methionyl-tRNA (Met) + 44 L-Phenylalanyl-tRNA(Phe) + 22 L-Prolyl-tRNA(Pro) + 52 L-Seryl-tRNA(Ser) + 38 L-Threonyl-tRNA(Thr) + 13 L-Tryptophanyl-tRNA(Trp) + 49 L-Valyl-tRNA(Val) + 23 L-Aspartyl-tRNA(Asp) + 25 L-Glutamyl-tRNA(Glu) → 2378 H+ + 2378 Phosphate + 1189 ADP + 1189 GDP + 20 tRNA(Tyr) + 50 tRNA(Ala) + 20 tRNA(Arg) + 16 tRNA(Asn) + 7 tRNA(Cys) + 14 tRNA(Gln) + 48 tRNA(Gly) + 8 tRNA(His) + 44 tRNA(Ile) + 60 tRNA(Leu) + 26 tRNA(Lys) + 15 tRNA(Met) + 44 tRNA(Phe) + 22 tRNA(Pro) + 52 tRNA(Ser) + 38 tRNA(Thr) + 13 tRNA(Trp) + 49 tRNA(Val) + 23 tRNA(Asp) + 25 tRNA (Glu) + PAS_chr1-1_0203_peptide  (cytoplasm)

1464. PAS_chr1-1_0203_Post_translation_PSTA_sec_RAC_complex
   PAS_chr1-1_0203_peptide → PAS_chr1-1_0203_translocate_1  (cytoplasm)

1465. PAS_chr1-1_0203_Post_translation_PSTA_sec_Ssa1_Ydj1_Snl1_complex
   H2O + ATP + PAS_chr1-1_0203_translocate_1 → H+ + Phosphate + ADP + PAS_chr1-1_0203_translocate_2  (cytoplasm)

1466. PAS_chr1-1_0203_Post_translation_PSTA_sec_SEC61SEC63C_complex
   PAS_chr1-1_0203_translocate_2 → PAS_chr1-1_0203_translocate_3  (cytoplasm)

1467. r_PAS_chr1-1_0212_peptide_translation
   1486 H2O + 743 ATP + 743 GTP + 13 L-Tyrosyl-tRNA(Tyr) + 16 L-Alanyl-tRNA(Ala) + 11 L-Arginyl-tRNA(Arg) + 15 L-Asparaginyl-tRNA(Asn) + 4 L-Cysteinyl-tRNA(Cys) + 12 L-Glutaminyl-tRNA(Gln) + 26 Glycyl-tRNA(Gly) + 12 L-Histidyl-tRNA(His) + 22 L-Isoleucyl-tRNA(Ile) + 47 L-Leucyl-tRNA(Leu) + 27 L-Lysine-tRNA (Lys) + 7 L-Methionyl-tRNA (Met) + 19 L-Phenylalanyl-tRNA(Phe) + 23 L-Prolyl-tRNA(Pro) + 41 L-Seryl-tRNA(Ser) + 20 L-Threonyl-tRNA(Thr) + L-Tryptophanyl-tRNA(Trp) + 23 L-Valyl-tRNA(Val) + 19 L-Aspartyl-tRNA(Asp) + 13 L-Glutamyl-tRNA(Glu) → 1486 H+ + 1486 Phosphate + 743 ADP + 743 GDP + 13 tRNA(Tyr) + 16 tRNA(Ala) + 11 tRNA(Arg) + 15 tRNA(Asn) + 4 tRNA(Cys) + 12 tRNA(Gln) + 26 tRNA(Gly) + 12 tRNA(His) + 22 tRNA(Ile) + 47 tRNA(Leu) + 27 tRNA(Lys) + 7 tRNA(Met) + 19 tRNA(Phe) + 23 tRNA(Pro) + 41 tRNA(Ser) + 20 tRNA(Thr) + tRNA(Trp) + 23 tRNA(Val) + 19 tRNA(Asp) + 13 tRNA (Glu) + PAS_chr1-1_0212_peptide  (cytoplasm)

1468. r_PAS_chr1-1_0215_peptide_translation
   3222 H2O + 1611 ATP + 1611 GTP + 27 L-Tyrosyl-tRNA(Tyr) + 39 L-Alanyl-tRNA(Ala) + 32 L-Arginyl-tRNA(Arg) + 42 L-Asparaginyl-tRNA(Asn) + 6 L-Cysteinyl-tRNA(Cys) + 27 L-Glutaminyl-tRNA(Gln) + 49 Glycyl-tRNA(Gly) + 23 L-Histidyl-tRNA(His) + 48 L-Isoleucyl-tRNA(Ile) + 93 L-Leucyl-tRNA(Leu) + 47 L-Lysine-tRNA (Lys) + 14 L-Methionyl-tRNA (Met) + 44 L-Phenylalanyl-tRNA(Phe) + 42 L-Prolyl-tRNA(Pro) + 62 L-Seryl-tRNA(Ser) + 27 L-Threonyl-tRNA(Thr) + 17 L-Tryptophanyl-tRNA(Trp) + 44 L-Valyl-tRNA(Val) + 63 L-Aspartyl-tRNA(Asp) + 59 L-Glutamyl-tRNA(Glu) → 3222 H+ + 3222 Phosphate + 1611 ADP + 1611 GDP + 27 tRNA(Tyr) + 39 tRNA(Ala) + 32 tRNA(Arg) + 42 tRNA(Asn) + 6 tRNA(Cys) + 27 tRNA(Gln) + 49 tRNA(Gly) + 23 tRNA(His) + 48 tRNA(Ile) + 93 tRNA(Leu) + 47 tRNA(Lys) + 14 tRNA(Met) + 44 tRNA(Phe) + 42 tRNA(Pro) + 62 tRNA(Ser) + 27 tRNA(Thr) + 17 tRNA(Trp) + 44 tRNA(Val) + 63 tRNA(Asp) + 59 tRNA (Glu) + PAS_chr1-1_0215_peptide  (cytoplasm)

1469. PAS_chr1-1_0215_Post_translation_PSTA_sec_RAC_complex
   PAS_chr1-1_0215_peptide → PAS_chr1-1_0215_translocate_1  (cytoplasm)

1470. PAS_chr1-1_0215_Post_translation_PSTA_sec_Ssa1_Ydj1_Snl1_complex
   H2O + ATP + PAS_chr1-1_0215_translocate_1 → H+ + Phosphate + ADP + PAS_chr1-1_0215_translocate_2  (cytoplasm)

1471. PAS_chr1-1_0215_Post_translation_PSTA_sec_SEC61SEC63C_complex
   PAS_chr1-1_0215_translocate_2 → PAS_chr1-1_0215_translocate_3  (cytoplasm)

1472. r_PAS_chr1-1_0220_peptide_translation
   6558 H2O + 3279 ATP + 3279 GTP + 62 L-Tyrosyl-tRNA(Tyr) + 111 L-Alanyl-tRNA(Ala) + 78 L-Arginyl-tRNA(Arg) + 76 L-Asparaginyl-tRNA(Asn) + 15 L-Cysteinyl-tRNA(Cys) + 51 L-Glutaminyl-tRNA(Gln) + 92 Glycyl-tRNA(Gly) + 16 L-Histidyl-tRNA(His) + 133 L-Isoleucyl-tRNA(Ile) + 182 L-Leucyl-tRNA(Leu) + 85 L-Lysine-tRNA (Lys) + 31 L-Methionyl-tRNA (Met) + 90 L-Phenylalanyl-tRNA(Phe) + 58 L-Prolyl-tRNA(Pro) + 155 L-Seryl-tRNA(Ser) + 85 L-Threonyl-tRNA(Thr) + 25 L-Tryptophanyl-tRNA(Trp) + 110 L-Valyl-tRNA(Val) + 94 L-Aspartyl-tRNA(Asp) + 90 L-Glutamyl-tRNA(Glu) → 6558 H+ + 6558 Phosphate + 3279 ADP + 3279 GDP + 62 tRNA(Tyr) + 111 tRNA(Ala) + 78 tRNA(Arg) + 76 tRNA(Asn) + 15 tRNA(Cys) + 51 tRNA(Gln) + 92 tRNA(Gly) + 16 tRNA(His) + 133 tRNA(Ile) + 182 tRNA(Leu) + 85 tRNA(Lys) + 31 tRNA(Met) + 90 tRNA(Phe) + 58 tRNA(Pro) + 155 tRNA(Ser) + 85 tRNA(Thr) + 25 tRNA(Trp) + 110 tRNA(Val) + 94 tRNA(Asp) + 90 tRNA (Glu) + PAS_chr1-1_0220_peptide  (cytoplasm)

1473. PAS_chr1-1_0220_Post_translation_PSTA_sec_RAC_complex
   PAS_chr1-1_0220_peptide → PAS_chr1-1_0220_translocate_1  (cytoplasm)

1474. PAS_chr1-1_0220_Post_translation_PSTA_sec_Ssa1_Ydj1_Snl1_complex
   H2O + ATP + PAS_chr1-1_0220_translocate_1 → H+ + Phosphate + ADP + PAS_chr1-1_0220_translocate_2  (cytoplasm)

1475. PAS_chr1-1_0220_Post_translation_PSTA_sec_SEC61SEC63C_complex
   PAS_chr1-1_0220_translocate_2 → PAS_chr1-1_0220_translocate_3  (cytoplasm)

1476. r_PAS_chr1-1_0221_peptide_translation
   2262 H2O + 1131 ATP + 1131 GTP + 23 L-Tyrosyl-tRNA(Tyr) + 29 L-Alanyl-tRNA(Ala) + 18 L-Arginyl-tRNA(Arg) + 20 L-Asparaginyl-tRNA(Asn) + 3 L-Cysteinyl-tRNA(Cys) + 13 L-Glutaminyl-tRNA(Gln) + 44 Glycyl-tRNA(Gly) + 10 L-Histidyl-tRNA(His) + 59 L-Isoleucyl-tRNA(Ile) + 70 L-Leucyl-tRNA(Leu) + 21 L-Lysine-tRNA (Lys) + 11 L-Methionyl-tRNA (Met) + 45 L-Phenylalanyl-tRNA(Phe) + 28 L-Prolyl-tRNA(Pro) + 54 L-Seryl-tRNA(Ser) + 17 L-Threonyl-tRNA(Thr) + 8 L-Tryptophanyl-tRNA(Trp) + 48 L-Valyl-tRNA(Val) + 17 L-Aspartyl-tRNA(Asp) + 27 L-Glutamyl-tRNA(Glu) → 2262 H+ + 2262 Phosphate + 1131 ADP + 1131 GDP + 23 tRNA(Tyr) + 29 tRNA(Ala) + 18 tRNA(Arg) + 20 tRNA(Asn) + 3 tRNA(Cys) + 13 tRNA(Gln) + 44 tRNA(Gly) + 10 tRNA(His) + 59 tRNA(Ile) + 70 tRNA(Leu) + 21 tRNA(Lys) + 11 tRNA(Met) + 45 tRNA(Phe) + 28 tRNA(Pro) + 54 tRNA(Ser) + 17 tRNA(Thr) + 8 tRNA(Trp) + 48 tRNA(Val) + 17 tRNA(Asp) + 27 tRNA (Glu) + PAS_chr1-1_0221_peptide  (cytoplasm)

1477. r_PAS_chr1-1_0233_peptide_translation
   1754 H2O + 877 ATP + 877 GTP + 14 L-Tyrosyl-tRNA(Tyr) + 31 L-Alanyl-tRNA(Ala) + 19 L-Arginyl-tRNA(Arg) + 16 L-Asparaginyl-tRNA(Asn) + L-Cysteinyl-tRNA(Cys) + 17 L-Glutaminyl-tRNA(Gln) + 35 Glycyl-tRNA(Gly) + 8 L-Histidyl-tRNA(His) + 34 L-Isoleucyl-tRNA(Ile) + 38 L-Leucyl-tRNA(Leu) + 35 L-Lysine-tRNA (Lys) + 12 L-Methionyl-tRNA (Met) + 17 L-Phenylalanyl-tRNA(Phe) + 15 L-Prolyl-tRNA(Pro) + 28 L-Seryl-tRNA(Ser) + 30 L-Threonyl-tRNA(Thr) + 5 L-Tryptophanyl-tRNA(Trp) + 30 L-Valyl-tRNA(Val) + 30 L-Aspartyl-tRNA(Asp) + 23 L-Glutamyl-tRNA(Glu) → 1754 H+ + 1754 Phosphate + 877 ADP + 877 GDP + 14 tRNA(Tyr) + 31 tRNA(Ala) + 19 tRNA(Arg) + 16 tRNA(Asn) + tRNA(Cys) + 17 tRNA(Gln) + 35 tRNA(Gly) + 8 tRNA(His) + 34 tRNA(Ile) + 38 tRNA(Leu) + 35 tRNA(Lys) + 12 tRNA(Met) + 17 tRNA(Phe) + 15 tRNA(Pro) + 28 tRNA(Ser) + 30 tRNA(Thr) + 5 tRNA(Trp) + 30 tRNA(Val) + 30 tRNA(Asp) + 23 tRNA (Glu) + PAS_chr1-1_0233_peptide  (cytoplasm)

1478. r_PAS_chr1-1_0241_peptide_translation
   2030 H2O + 1015 ATP + 1015 GTP + 18 L-Tyrosyl-tRNA(Tyr) + 26 L-Alanyl-tRNA(Ala) + 26 L-Arginyl-tRNA(Arg) + 26 L-Asparaginyl-tRNA(Asn) + 4 L-Cysteinyl-tRNA(Cys) + 12 L-Glutaminyl-tRNA(Gln) + 24 Glycyl-tRNA(Gly) + 15 L-Histidyl-tRNA(His) + 28 L-Isoleucyl-tRNA(Ile) + 59 L-Leucyl-tRNA(Leu) + 44 L-Lysine-tRNA (Lys) + 7 L-Methionyl-tRNA (Met) + 25 L-Phenylalanyl-tRNA(Phe) + 28 L-Prolyl-tRNA(Pro) + 39 L-Seryl-tRNA(Ser) + 27 L-Threonyl-tRNA(Thr) + 5 L-Tryptophanyl-tRNA(Trp) + 31 L-Valyl-tRNA(Val) + 27 L-Aspartyl-tRNA(Asp) + 36 L-Glutamyl-tRNA(Glu) → 2030 H+ + 2030 Phosphate + 1015 ADP + 1015 GDP + 18 tRNA(Tyr) + 26 tRNA(Ala) + 26 tRNA(Arg) + 26 tRNA(Asn) + 4 tRNA(Cys) + 12 tRNA(Gln) + 24 tRNA(Gly) + 15 tRNA(His) + 28 tRNA(Ile) + 59 tRNA(Leu) + 44 tRNA(Lys) + 7 tRNA(Met) + 25 tRNA(Phe) + 28 tRNA(Pro) + 39 tRNA(Ser) + 27 tRNA(Thr) + 5 tRNA(Trp) + 31 tRNA(Val) + 27 tRNA(Asp) + 36 tRNA (Glu) + PAS_chr1-1_0241_peptide  (cytoplasm)

1479. r_PAS_chr1-1_0243_peptide_translation
   1102 H2O + 551 ATP + 551 GTP + 9 L-Tyrosyl-tRNA(Tyr) + 5 L-Alanyl-tRNA(Ala) + 10 L-Arginyl-tRNA(Arg) + 15 L-Asparaginyl-tRNA(Asn) + 6 L-Cysteinyl-tRNA(Cys) + 17 L-Glutaminyl-tRNA(Gln) + 20 Glycyl-tRNA(Gly) + 8 L-Histidyl-tRNA(His) + 21 L-Isoleucyl-tRNA(Ile) + 29 L-Leucyl-tRNA(Leu) + 18 L-Lysine-tRNA (Lys) + 5 L-Methionyl-tRNA (Met) + 9 L-Phenylalanyl-tRNA(Phe) + 12 L-Prolyl-tRNA(Pro) + 28 L-Seryl-tRNA(Ser) + 21 L-Threonyl-tRNA(Thr) + L-Tryptophanyl-tRNA(Trp) + 15 L-Valyl-tRNA(Val) + 9 L-Aspartyl-tRNA(Asp) + 17 L-Glutamyl-tRNA(Glu) → 1102 H+ + 1102 Phosphate + 551 ADP + 551 GDP + 9 tRNA(Tyr) + 5 tRNA(Ala) + 10 tRNA(Arg) + 15 tRNA(Asn) + 6 tRNA(Cys) + 17 tRNA(Gln) + 20 tRNA(Gly) + 8 tRNA(His) + 21 tRNA(Ile) + 29 tRNA(Leu) + 18 tRNA(Lys) + 5 tRNA(Met) + 9 tRNA(Phe) + 12 tRNA(Pro) + 28 tRNA(Ser) + 21 tRNA(Thr) + tRNA(Trp) + 15 tRNA(Val) + 9 tRNA(Asp) + 17 tRNA (Glu) + PAS_chr1-1_0243_peptide  (cytoplasm)

1480. r_PAS_chr1-1_0259_peptide_translation
   814 H2O + 407 ATP + 407 GTP + 10 L-Tyrosyl-tRNA(Tyr) + 8 L-Alanyl-tRNA(Ala) + 6 L-Arginyl-tRNA(Arg) + 21 L-Asparaginyl-tRNA(Asn) + 5 L-Glutaminyl-tRNA(Gln) + 7 Glycyl-tRNA(Gly) + L-Histidyl-tRNA(His) + 7 L-Isoleucyl-tRNA(Ile) + 18 L-Leucyl-tRNA(Leu) + 25 L-Lysine-tRNA (Lys) + 5 L-Methionyl-tRNA (Met) + 11 L-Phenylalanyl-tRNA(Phe) + 7 L-Prolyl-tRNA(Pro) + 5 L-Seryl-tRNA(Ser) + L-Threonyl-tRNA(Thr) + 10 L-Valyl-tRNA(Val) + 34 L-Aspartyl-tRNA(Asp) + 22 L-Glutamyl-tRNA(Glu) → 814 H+ + 814 Phosphate + 407 ADP + 407 GDP + 10 tRNA(Tyr) + 8 tRNA(Ala) + 6 tRNA(Arg) + 21 tRNA(Asn) + 5 tRNA(Gln) + 7 tRNA(Gly) + tRNA(His) + 7 tRNA(Ile) + 18 tRNA(Leu) + 25 tRNA(Lys) + 5 tRNA(Met) + 11 tRNA(Phe) + 7 tRNA(Pro) + 5 tRNA(Ser) + tRNA(Thr) + 10 tRNA(Val) + 34 tRNA(Asp) + 22 tRNA (Glu) + PAS_chr1-1_0259_peptide  (cytoplasm)

1481. r_PAS_chr1-1_0262_peptide_translation
   870 H2O + 435 ATP + 435 GTP + 9 L-Tyrosyl-tRNA(Tyr) + 9 L-Alanyl-tRNA(Ala) + 14 L-Arginyl-tRNA(Arg) + 8 L-Asparaginyl-tRNA(Asn) + 4 L-Cysteinyl-tRNA(Cys) + 9 L-Glutaminyl-tRNA(Gln) + 19 Glycyl-tRNA(Gly) + L-Histidyl-tRNA(His) + 16 L-Isoleucyl-tRNA(Ile) + 22 L-Leucyl-tRNA(Leu) + 15 L-Lysine-tRNA (Lys) + 8 L-Methionyl-tRNA (Met) + 11 L-Phenylalanyl-tRNA(Phe) + 9 L-Prolyl-tRNA(Pro) + 10 L-Seryl-tRNA(Ser) + 10 L-Threonyl-tRNA(Thr) + 16 L-Valyl-tRNA(Val) + 13 L-Aspartyl-tRNA(Asp) + 14 L-Glutamyl-tRNA(Glu) → 870 H+ + 870 Phosphate + 435 ADP + 435 GDP + 9 tRNA(Tyr) + 9 tRNA(Ala) + 14 tRNA(Arg) + 8 tRNA(Asn) + 4 tRNA(Cys) + 9 tRNA(Gln) + 19 tRNA(Gly) + tRNA(His) + 16 tRNA(Ile) + 22 tRNA(Leu) + 15 tRNA(Lys) + 8 tRNA(Met) + 11 tRNA(Phe) + 9 tRNA(Pro) + 10 tRNA(Ser) + 10 tRNA(Thr) + 16 tRNA(Val) + 13 tRNA(Asp) + 14 tRNA (Glu) + PAS_chr1-1_0262_peptide  (cytoplasm)

1482. PAS_chr1-1_0262 folding into c (PAS_chr1-1_0262_folding_c)
   PAS_chr1-1_0262_peptide → PAS_chr1-1_0262_folding  (cytoplasm)

1483. UPPRT_no_1_fwd_complex_formation
   PAS_chr1-1_0262_folding → UPPRT_no_1_fwd_complex  (cytoplasm)

1484. PAS_chr1-1_0262 Misfolding (PAS_chr1-1_0262_misfold_c)
   PAS_chr1-1_0262_folding → PAS_chr1-1_0262_misfolding  (cytoplasm)

1485. PAS_chr1-1_0262 Misfolding (PAS_chr1-1_0262_degradation_misfolding_c)
   PAS_chr1-1_0262_misfolding → PAS_chr1-1_0262_subunit  (cytoplasm)

1486. r_PAS_chr1-1_0262_subunit_degradation
   280 H2O + 280 ATP + PAS_chr1-1_0262_subunit → 280 H+ + 280 Phosphate + 9 L-Glutamine + 14 L-Glutamate + 280 ADP + 8 L-Methionine + 10 L-Serine + 9 L-Alanine + 13 L-Aspartate + 19 Glycine + 8 L-Asparagine + 14 L-Arginine + 11 L-Phenylalanine + 15 L-Lysine + 9 L-Tyrosine + 10 L-Threonine + 4 L-Cysteine + 22 L-Leucine + L-Histidine + 16 L-Valine + 9 L-Proline + 16 L-Isoleucine  (cytoplasm)

1487. r_PAS_chr1-1_0266_peptide_translation
   3954 H2O + 1977 ATP + 1977 GTP + 36 L-Tyrosyl-tRNA(Tyr) + 59 L-Alanyl-tRNA(Ala) + 39 L-Arginyl-tRNA(Arg) + 43 L-Asparaginyl-tRNA(Asn) + 9 L-Cysteinyl-tRNA(Cys) + 31 L-Glutaminyl-tRNA(Gln) + 72 Glycyl-tRNA(Gly) + 30 L-Histidyl-tRNA(His) + 70 L-Isoleucyl-tRNA(Ile) + 106 L-Leucyl-tRNA(Leu) + 33 L-Lysine-tRNA (Lys) + 27 L-Methionyl-tRNA (Met) + 61 L-Phenylalanyl-tRNA(Phe) + 42 L-Prolyl-tRNA(Pro) + 100 L-Seryl-tRNA(Ser) + 45 L-Threonyl-tRNA(Thr) + 11 L-Tryptophanyl-tRNA(Trp) + 86 L-Valyl-tRNA(Val) + 33 L-Aspartyl-tRNA(Asp) + 55 L-Glutamyl-tRNA(Glu) → 3954 H+ + 3954 Phosphate + 1977 ADP + 1977 GDP + 36 tRNA(Tyr) + 59 tRNA(Ala) + 39 tRNA(Arg) + 43 tRNA(Asn) + 9 tRNA(Cys) + 31 tRNA(Gln) + 72 tRNA(Gly) + 30 tRNA(His) + 70 tRNA(Ile) + 106 tRNA(Leu) + 33 tRNA(Lys) + 27 tRNA(Met) + 61 tRNA(Phe) + 42 tRNA(Pro) + 100 tRNA(Ser) + 45 tRNA(Thr) + 11 tRNA(Trp) + 86 tRNA(Val) + 33 tRNA(Asp) + 55 tRNA (Glu) + PAS_chr1-1_0266_peptide  (cytoplasm)

1488. r_PAS_chr1-1_0275_peptide_translation
   934 H2O + 467 ATP + 467 GTP + 4 L-Tyrosyl-tRNA(Tyr) + 12 L-Alanyl-tRNA(Ala) + 10 L-Arginyl-tRNA(Arg) + 8 L-Asparaginyl-tRNA(Asn) + 5 L-Cysteinyl-tRNA(Cys) + 10 L-Glutaminyl-tRNA(Gln) + 21 Glycyl-tRNA(Gly) + 2 L-Histidyl-tRNA(His) + 14 L-Isoleucyl-tRNA(Ile) + 16 L-Leucyl-tRNA(Leu) + 17 L-Lysine-tRNA (Lys) + 6 L-Methionyl-tRNA (Met) + 6 L-Phenylalanyl-tRNA(Phe) + 9 L-Prolyl-tRNA(Pro) + 23 L-Seryl-tRNA(Ser) + 12 L-Threonyl-tRNA(Thr) + 3 L-Tryptophanyl-tRNA(Trp) + 29 L-Valyl-tRNA(Val) + 13 L-Aspartyl-tRNA(Asp) + 13 L-Glutamyl-tRNA(Glu) → 934 H+ + 934 Phosphate + 467 ADP + 467 GDP + 4 tRNA(Tyr) + 12 tRNA(Ala) + 10 tRNA(Arg) + 8 tRNA(Asn) + 5 tRNA(Cys) + 10 tRNA(Gln) + 21 tRNA(Gly) + 2 tRNA(His) + 14 tRNA(Ile) + 16 tRNA(Leu) + 17 tRNA(Lys) + 6 tRNA(Met) + 6 tRNA(Phe) + 9 tRNA(Pro) + 23 tRNA(Ser) + 12 tRNA(Thr) + 3 tRNA(Trp) + 29 tRNA(Val) + 13 tRNA(Asp) + 13 tRNA (Glu) + PAS_chr1-1_0275_peptide  (cytoplasm)

1489. PAS_chr1-1_0275 folding into c (PAS_chr1-1_0275_folding_c)
   PAS_chr1-1_0275_peptide → PAS_chr1-1_0275_folding  (cytoplasm)

1490. SPODM_no_2_fwd_complex_formation
   PAS_chr1-1_0275_folding → SPODM_no_2_fwd_complex  (cytoplasm)

1491. SPODMm_no_4_fwd_complex_formation
   PAS_chr1-1_0275_folding → SPODMm_no_4_fwd_complex  (cytoplasm)

1492. PAS_chr1-1_0275 Misfolding (PAS_chr1-1_0275_misfold_c)
   PAS_chr1-1_0275_folding → PAS_chr1-1_0275_misfolding  (cytoplasm)

1493. PAS_chr1-1_0275 Misfolding (PAS_chr1-1_0275_degradation_misfolding_c)
   PAS_chr1-1_0275_misfolding → PAS_chr1-1_0275_subunit  (cytoplasm)

1494. r_PAS_chr1-1_0275_subunit_degradation
   301 H2O + 301 ATP + PAS_chr1-1_0275_subunit → 301 H+ + 301 Phosphate + 10 L-Glutamine + 13 L-Glutamate + 301 ADP + 6 L-Methionine + 23 L-Serine + 12 L-Alanine + 13 L-Aspartate + 21 Glycine + 8 L-Asparagine + 10 L-Arginine + 3 L-Tryptophan + 6 L-Phenylalanine + 17 L-Lysine + 4 L-Tyrosine + 12 L-Threonine + 5 L-Cysteine + 16 L-Leucine + 2 L-Histidine + 29 L-Valine + 9 L-Proline + 14 L-Isoleucine  (cytoplasm)

1495. r_PAS_chr1-1_0277_peptide_translation
   1162 H2O + 581 ATP + 581 GTP + 7 L-Tyrosyl-tRNA(Tyr) + 19 L-Alanyl-tRNA(Ala) + 11 L-Arginyl-tRNA(Arg) + 11 L-Asparaginyl-tRNA(Asn) + 3 L-Cysteinyl-tRNA(Cys) + 4 L-Glutaminyl-tRNA(Gln) + 15 Glycyl-tRNA(Gly) + 6 L-Histidyl-tRNA(His) + 17 L-Isoleucyl-tRNA(Ile) + 27 L-Leucyl-tRNA(Leu) + 28 L-Lysine-tRNA (Lys) + 4 L-Methionyl-tRNA (Met) + 12 L-Phenylalanyl-tRNA(Phe) + 18 L-Prolyl-tRNA(Pro) + 17 L-Seryl-tRNA(Ser) + 20 L-Threonyl-tRNA(Thr) + 4 L-Tryptophanyl-tRNA(Trp) + 26 L-Valyl-tRNA(Val) + 21 L-Aspartyl-tRNA(Asp) + 20 L-Glutamyl-tRNA(Glu) → 1162 H+ + 1162 Phosphate + 581 ADP + 581 GDP + 7 tRNA(Tyr) + 19 tRNA(Ala) + 11 tRNA(Arg) + 11 tRNA(Asn) + 3 tRNA(Cys) + 4 tRNA(Gln) + 15 tRNA(Gly) + 6 tRNA(His) + 17 tRNA(Ile) + 27 tRNA(Leu) + 28 tRNA(Lys) + 4 tRNA(Met) + 12 tRNA(Phe) + 18 tRNA(Pro) + 17 tRNA(Ser) + 20 tRNA(Thr) + 4 tRNA(Trp) + 26 tRNA(Val) + 21 tRNA(Asp) + 20 tRNA (Glu) + PAS_chr1-1_0277_peptide  (cytoplasm)

1496. PAS_chr1-1_0277 folding into c (PAS_chr1-1_0277_folding_c)
   PAS_chr1-1_0277_peptide → PAS_chr1-1_0277_folding  (cytoplasm)

1497. PGL_no_1_fwd_complex_formation
   PAS_chr1-1_0277_folding → PGL_no_1_fwd_complex  (cytoplasm)

1498. PAS_chr1-1_0277 Misfolding (PAS_chr1-1_0277_misfold_c)
   PAS_chr1-1_0277_folding → PAS_chr1-1_0277_misfolding  (cytoplasm)

1499. PAS_chr1-1_0277 Misfolding (PAS_chr1-1_0277_degradation_misfolding_c)
   PAS_chr1-1_0277_misfolding → PAS_chr1-1_0277_subunit  (cytoplasm)

1500. r_PAS_chr1-1_0277_subunit_degradation
   375 H2O + 375 ATP + PAS_chr1-1_0277_subunit → 375 H+ + 375 Phosphate + 4 L-Glutamine + 20 L-Glutamate + 375 ADP + 4 L-Methionine + 17 L-Serine + 19 L-Alanine + 21 L-Aspartate + 15 Glycine + 11 L-Asparagine + 11 L-Arginine + 4 L-Tryptophan + 12 L-Phenylalanine + 28 L-Lysine + 7 L-Tyrosine + 20 L-Threonine + 3 L-Cysteine + 27 L-Leucine + 6 L-Histidine + 26 L-Valine + 18 L-Proline + 17 L-Isoleucine  (cytoplasm)

1501. r_PAS_chr1-1_0280_peptide_translation
   2474 H2O + 1237 ATP + 1237 GTP + 25 L-Tyrosyl-tRNA(Tyr) + 33 L-Alanyl-tRNA(Ala) + 22 L-Arginyl-tRNA(Arg) + 28 L-Asparaginyl-tRNA(Asn) + 9 L-Cysteinyl-tRNA(Cys) + 22 L-Glutaminyl-tRNA(Gln) + 40 Glycyl-tRNA(Gly) + 12 L-Histidyl-tRNA(His) + 35 L-Isoleucyl-tRNA(Ile) + 56 L-Leucyl-tRNA(Leu) + 47 L-Lysine-tRNA (Lys) + 8 L-Methionyl-tRNA (Met) + 26 L-Phenylalanyl-tRNA(Phe) + 25 L-Prolyl-tRNA(Pro) + 60 L-Seryl-tRNA(Ser) + 31 L-Threonyl-tRNA(Thr) + 9 L-Tryptophanyl-tRNA(Trp) + 41 L-Valyl-tRNA(Val) + 41 L-Aspartyl-tRNA(Asp) + 48 L-Glutamyl-tRNA(Glu) → 2474 H+ + 2474 Phosphate + 1237 ADP + 1237 GDP + 25 tRNA(Tyr) + 33 tRNA(Ala) + 22 tRNA(Arg) + 28 tRNA(Asn) + 9 tRNA(Cys) + 22 tRNA(Gln) + 40 tRNA(Gly) + 12 tRNA(His) + 35 tRNA(Ile) + 56 tRNA(Leu) + 47 tRNA(Lys) + 8 tRNA(Met) + 26 tRNA(Phe) + 25 tRNA(Pro) + 60 tRNA(Ser) + 31 tRNA(Thr) + 9 tRNA(Trp) + 41 tRNA(Val) + 41 tRNA(Asp) + 48 tRNA (Glu) + PAS_chr1-1_0280_peptide  (cytoplasm)

1502. PAS_chr1-1_0280 folding into c (PAS_chr1-1_0280_folding_c)
   PAS_chr1-1_0280_peptide → PAS_chr1-1_0280_folding  (cytoplasm)

1503. XYLK_no_1_fwd_complex_formation
   PAS_chr1-1_0280_folding → XYLK_no_1_fwd_complex  (cytoplasm)

1504. PAS_chr1-1_0280 Misfolding (PAS_chr1-1_0280_misfold_c)
   PAS_chr1-1_0280_folding → PAS_chr1-1_0280_misfolding  (cytoplasm)

1505. PAS_chr1-1_0280 Misfolding (PAS_chr1-1_0280_degradation_misfolding_c)
   PAS_chr1-1_0280_misfolding → PAS_chr1-1_0280_subunit  (cytoplasm)

1506. r_PAS_chr1-1_0280_subunit_degradation
   802 H2O + 802 ATP + PAS_chr1-1_0280_subunit → 802 H+ + 802 Phosphate + 22 L-Glutamine + 48 L-Glutamate + 802 ADP + 8 L-Methionine + 60 L-Serine + 33 L-Alanine + 41 L-Aspartate + 40 Glycine + 28 L-Asparagine + 22 L-Arginine + 9 L-Tryptophan + 26 L-Phenylalanine + 47 L-Lysine + 25 L-Tyrosine + 31 L-Threonine + 9 L-Cysteine + 56 L-Leucine + 12 L-Histidine + 41 L-Valine + 25 L-Proline + 35 L-Isoleucine  (cytoplasm)

1507. r_PAS_chr1-1_0282_peptide_translation
   3474 H2O + 1737 ATP + 1737 GTP + 40 L-Tyrosyl-tRNA(Tyr) + 79 L-Alanyl-tRNA(Ala) + 40 L-Arginyl-tRNA(Arg) + 52 L-Asparaginyl-tRNA(Asn) + 12 L-Cysteinyl-tRNA(Cys) + 35 L-Glutaminyl-tRNA(Gln) + 46 Glycyl-tRNA(Gly) + 21 L-Histidyl-tRNA(His) + 61 L-Isoleucyl-tRNA(Ile) + 69 L-Leucyl-tRNA(Leu) + 49 L-Lysine-tRNA (Lys) + 21 L-Methionyl-tRNA (Met) + 31 L-Phenylalanyl-tRNA(Phe) + 39 L-Prolyl-tRNA(Pro) + 55 L-Seryl-tRNA(Ser) + 55 L-Threonyl-tRNA(Thr) + 11 L-Tryptophanyl-tRNA(Trp) + 47 L-Valyl-tRNA(Val) + 45 L-Aspartyl-tRNA(Asp) + 60 L-Glutamyl-tRNA(Glu) → 3474 H+ + 3474 Phosphate + 1737 ADP + 1737 GDP + 40 tRNA(Tyr) + 79 tRNA(Ala) + 40 tRNA(Arg) + 52 tRNA(Asn) + 12 tRNA(Cys) + 35 tRNA(Gln) + 46 tRNA(Gly) + 21 tRNA(His) + 61 tRNA(Ile) + 69 tRNA(Leu) + 49 tRNA(Lys) + 21 tRNA(Met) + 31 tRNA(Phe) + 39 tRNA(Pro) + 55 tRNA(Ser) + 55 tRNA(Thr) + 11 tRNA(Trp) + 47 tRNA(Val) + 45 tRNA(Asp) + 60 tRNA (Glu) + PAS_chr1-1_0282_peptide  (cytoplasm)

1508. PAS_chr1-1_0282 folding into c (PAS_chr1-1_0282_folding_c)
   PAS_chr1-1_0282_peptide → PAS_chr1-1_0282_folding  (cytoplasm)

1509. RNDR1n_no_2_fwd_complex_formation
   PAS_chr4_0197_folding + PAS_chr1-1_0282_folding → RNDR1n_no_2_fwd_complex  (cytoplasm)

1510. RNDR2n_no_2_fwd_complex_formation
   PAS_chr4_0197_folding + PAS_chr1-1_0282_folding → RNDR2n_no_2_fwd_complex  (cytoplasm)

1511. RNDR3n_no_2_fwd_complex_formation
   PAS_chr4_0197_folding + PAS_chr1-1_0282_folding → RNDR3n_no_2_fwd_complex  (cytoplasm)

1512. RNDR4n_no_2_fwd_complex_formation
   PAS_chr4_0197_folding + PAS_chr1-1_0282_folding → RNDR4n_no_2_fwd_complex  (cytoplasm)

1513. RNDR1_no_1_fwd_complex_formation
   PAS_chr4_0197_folding + PAS_chr1-1_0282_folding → RNDR1_no_1_fwd_complex  (cytoplasm)

1514. RNDR1_no_3_fwd_complex_formation
   PAS_chr1-1_0282_folding → RNDR1_no_3_fwd_complex  (cytoplasm)

1515. RNDR2_no_1_fwd_complex_formation
   PAS_chr4_0197_folding + PAS_chr1-1_0282_folding → RNDR2_no_1_fwd_complex  (cytoplasm)

1516. RNDR2_no_3_fwd_complex_formation
   PAS_chr1-1_0282_folding → RNDR2_no_3_fwd_complex  (cytoplasm)

1517. RNDR3_no_2_fwd_complex_formation
   PAS_chr4_0197_folding + PAS_chr1-1_0282_folding → RNDR3_no_2_fwd_complex  (cytoplasm)

1518. RNDR4_no_2_fwd_complex_formation
   PAS_chr4_0197_folding + PAS_chr1-1_0282_folding → RNDR4_no_2_fwd_complex  (cytoplasm)

1519. PAS_chr1-1_0282 Misfolding (PAS_chr1-1_0282_misfold_c)
   PAS_chr1-1_0282_folding → PAS_chr1-1_0282_misfolding  (cytoplasm)

1520. PAS_chr1-1_0282 Misfolding (PAS_chr1-1_0282_degradation_misfolding_c)
   PAS_chr1-1_0282_misfolding → PAS_chr1-1_0282_subunit  (cytoplasm)

1521. r_PAS_chr1-1_0282_subunit_degradation
   1127 H2O + 1127 ATP + PAS_chr1-1_0282_subunit → 1127 H+ + 1127 Phosphate + 35 L-Glutamine + 60 L-Glutamate + 1127 ADP + 21 L-Methionine + 55 L-Serine + 79 L-Alanine + 45 L-Aspartate + 46 Glycine + 52 L-Asparagine + 40 L-Arginine + 11 L-Tryptophan + 31 L-Phenylalanine + 49 L-Lysine + 40 L-Tyrosine + 55 L-Threonine + 12 L-Cysteine + 69 L-Leucine + 21 L-Histidine + 47 L-Valine + 39 L-Proline + 61 L-Isoleucine  (cytoplasm)

1522. phosphoglycerate kinase (PGK_no_1_rvs)
   ADP + 3-Phospho-D-glyceroyl phosphate → ATP + 3-Phospho-D-glycerate  (cytoplasm)
   Genes: PAS_chr1-4_0292

1523. phosphoglycerate dehydrogenase (PGCD_no_1_fwd)
   NAD+ + 3-Phospho-D-glycerate → H+ + NADH + 3-Phosphohydroxypyruvate  (cytoplasm)
   Genes: PAS_chr2-1_0657

1524. phosphoglycerate kinase (PGK_no_1_fwd)
   ATP + 3-Phospho-D-glycerate → ADP + 3-Phospho-D-glyceroyl phosphate  (cytoplasm)
   Genes: PAS_chr1-4_0292

1525. phosphoglycerate mutase (PGM_no_1_rvs)
   3-Phospho-D-glycerate → 2-Phospho-D-glycerate  (cytoplasm)
   Genes: PAS_chr3_0826

1526. enolase (ENO_no_1_fwd)
   2-Phospho-D-glycerate → H2O + Phosphoenolpyruvate  (cytoplasm)
   Genes: PAS_chr3_0082

1527. enolase (ENO_no_1_rvs)
   H2O + Phosphoenolpyruvate → 2-Phospho-D-glycerate  (cytoplasm)
   Genes: PAS_chr3_0082

1528. phosphoglycerate mutase (PGM_no_1_fwd)
   2-Phospho-D-glycerate → 3-Phospho-D-glycerate  (cytoplasm)
   Genes: PAS_chr3_0826

1529. phosphoglycerate mutase (PGM_no_2_rvs)
   3-Phospho-D-glycerate → 2-Phospho-D-glycerate  (cytoplasm)
   Genes: PAS_chr1-1_0427

1530. phosphoglycerate mutase (PGM_no_2_fwd)
   2-Phospho-D-glycerate → 3-Phospho-D-glycerate  (cytoplasm)
   Genes: PAS_chr1-1_0427

1531. phosphoglycerate mutase (PGM_no_3_rvs)
   3-Phospho-D-glycerate → 2-Phospho-D-glycerate  (cytoplasm)
   Genes: PAS_chr2-2_0177

1532. phosphoglycerate mutase (PGM_no_3_fwd)
   2-Phospho-D-glycerate → 3-Phospho-D-glycerate  (cytoplasm)
   Genes: PAS_chr2-2_0177

1533. phosphoglycerate mutase (PGM_no_4_rvs)
   3-Phospho-D-glycerate → 2-Phospho-D-glycerate  (cytoplasm)
   Genes: PAS_chr3_0693

1534. phosphoglycerate mutase (PGM_no_4_fwd)
   2-Phospho-D-glycerate → 3-Phospho-D-glycerate  (cytoplasm)
   Genes: PAS_chr3_0693

1535. pyruvate kinase (PYK_no_1_fwd)
   H+ + ADP + Phosphoenolpyruvate → ATP + Pyruvate  (cytoplasm)
   Genes: PAS_chr2-1_0769

1536. N-Formyl-L-kynurenine amidohydrolase (FKYNH_no_1_fwd)
   H2O + L-Formylkynurenine → H+ + Formate + L-Kynurenine  (cytoplasm)
   Genes: PAS_chr3_1132

1537. kynureninase (KYN_no_1_fwd)
   H2O + L-Kynurenine → H+ + L-Alanine + Anthranilate  (cytoplasm)
   Genes: PAS_chr3_1194

1538. kynurenine 3-monooxygenase (KYN3OX_no_1_fwd)
   H+ + Oxygen + NADPH + L-Kynurenine → H2O + NADP + 3-Hydroxy-L-kynurenine  (cytoplasm)
   Genes: PAS_chr4_0830

1539. 3-Hydroxy-L-kynurenine hydrolase (HKYNH_no_1_fwd)
   H2O + 3-Hydroxy-L-kynurenine → L-Alanine + 3-Hydroxyanthranilate  (cytoplasm)
   Genes: PAS_chr3_1194

1540. 3-hydroxyanthranilate 3,4-dioxygenase (3HAO_no_1_fwd)
   Oxygen + 3-Hydroxyanthranilate → H+ + 2-Amino-3-carboxymuconate semialdehyde  (cytoplasm)
   Genes: PAS_chr2-2_0311

1541. homoserine dehydrogenase (NADP), irreversible (HSDyi_no_1_fwd)
   H+ + NADPH + L-Aspartate 4-semialdehyde → NADP + L-Homoserine  (cytoplasm)
   Genes: PAS_chr1-4_0049

1542. fumarase (FUM_no_1_fwd)
   H2O + Fumarate → L-Malate  (cytoplasm)
   Genes: PAS_chr3_0647

1543. phosphoserine phosphatase (L-serine) (PSP_L_no_1_fwd)
   H2O + O-Phospho-L-serine → Phosphate + L-Serine  (cytoplasm)
   Genes: PAS_chr4_0285

1544. chorismate mutase (CHORM_no_1_fwd)
   chorismate → Prephenate  (cytoplasm)
   Genes: PAS_chr4_0437

1545. prephenate dehydrogenase (NADP) (PPND2_no_1_fwd)
   NADP + Prephenate → CO2 + NADPH + 3-(4-Hydroxyphenyl)pyruvate  (cytoplasm)
   Genes: PAS_chr2-2_0317

1546. prephenate dehydratase (PPNDH_no_1_fwd)
   H+ + Prephenate → H2O + CO2 + Phenylpyruvate  (cytoplasm)
   Genes: PAS_chr4_0437

1547. chorismate mutase (CHORM_no_2_fwd)
   chorismate → Prephenate  (cytoplasm)
   Genes: PAS_chr4_0050

1548. Chorismate pyruvate lyase (CHRPL_no_1_fwd)
   chorismate → Pyruvate + 4-Hydroxybenzoate  (cytoplasm)
   Genes: PAS_chr2-2_0075

1549. Chorismate pyruvate lyase (CHRPL_no_2_fwd)
   chorismate → Pyruvate + 4-Hydroxybenzoate  (cytoplasm)
   Genes: PAS_chr3_0962

1550. trans-aconitate 3-methyltransferase (ACON3MT_no_1_fwd)
   S-Adenosyl-L-methionine + trans-Aconitate → S-Adenosyl-L-homocysteine + E-3-carboxyl-2-pentenedioate 5-methyl ester  (cytoplasm)
   Genes: PAS_chr3_0330

1551. histone-lysine N-methyltransferase, nuclear (LYSMTF1n_no_1_fwd)
   S-Adenosyl-L-methionine + Protein lysine → S-Adenosyl-L-homocysteine + Protein N6-methyl-L-lysine  (cytoplasm)
   Genes: PAS_chr1-4_0287

1552. histone-lysine N-methyltransferase, nuclear (LYSMTF2n_no_1_fwd)
   S-Adenosyl-L-methionine + Protein N6-methyl-L-lysine → S-Adenosyl-L-homocysteine + Protein N6,N6-dimethyl-L-lysine  (cytoplasm)
   Genes: PAS_chr2-2_0494

1553. histone-lysine N-methyltransferase, nuclear (LYSMTF3n_no_1_fwd)
   S-Adenosyl-L-methionine + Protein N6,N6-dimethyl-L-lysine → S-Adenosyl-L-homocysteine + Protein N6,N6,N6-trimethyl-L-lysine  (cytoplasm)
   Genes: PAS_chr2-2_0494

1554. Hydrolases (NTMELYSH_no_1_fwd)
   2 H2O + Protein N6,N6,N6-trimethyl-L-lysine → N6,N6,N6-Trimethyl-L-lysine + 2 Protein  (cytoplasm)
   Genes: PAS_chr1-4_0187

1555. Hydrolases (NTMELYSH_no_2_fwd)
   2 H2O + Protein N6,N6,N6-trimethyl-L-lysine → N6,N6,N6-Trimethyl-L-lysine + 2 Protein  (cytoplasm)
   Genes: PAS_chr4_0874

1556. histone-lysine N-methyltransferase, nuclear (LYSMTF3n_no_2_fwd)
   S-Adenosyl-L-methionine + Protein N6,N6-dimethyl-L-lysine → S-Adenosyl-L-homocysteine + Protein N6,N6,N6-trimethyl-L-lysine  (cytoplasm)
   Genes: PAS_chr3_1133

1557. histone-lysine N-methyltransferase, nuclear (LYSMTF2n_no_2_fwd)
   S-Adenosyl-L-methionine + Protein N6-methyl-L-lysine → S-Adenosyl-L-homocysteine + Protein N6,N6-dimethyl-L-lysine  (cytoplasm)
   Genes: PAS_chr3_1133

1558. histone-lysine N-methyltransferase, nuclear (LYSMTF1n_no_2_fwd)
   S-Adenosyl-L-methionine + Protein lysine → S-Adenosyl-L-homocysteine + Protein N6-methyl-L-lysine  (cytoplasm)
   Genes: PAS_chr2-2_0494

1559. histone-lysine N-methyltransferase, nuclear (LYSMTF1n_no_3_fwd)
   S-Adenosyl-L-methionine + Protein lysine → S-Adenosyl-L-homocysteine + Protein N6-methyl-L-lysine  (cytoplasm)
   Genes: PAS_chr3_1133

1560. S-Adenosyl-L-methionine:tRNA guanine N2-methyltransferase (TRNAGUAMETc_no_1_fwd)
   S-Adenosyl-L-methionine + tRNA guanine → S-Adenosyl-L-homocysteine + tRNA containing N2-methylguanine  (cytoplasm)
   Genes: PAS_chr2-1_0090

1561. adenosylmethionine decarboxylase (ADMDC_no_1_fwd)
   H+ + S-Adenosyl-L-methionine → CO2 + S-Adenosylmethioninamine  (cytoplasm)
   Genes: PAS_chr2-1_0202

1562. S-adenosylmethioninamine:cadaverine 3-aminopropyltransferase (APCADVS_no_1_fwd)
   S-Adenosylmethioninamine + Cadaverine → H+ + 5-Methylthioadenosine + Aminopropylcadaverine  (cytoplasm)
   Genes: PAS_chr2-1_0885

1563. diphthine synthase (DIPS_no_1_fwd)
   S-Adenosyl-L-methionine + 2-(3-Carboxy-3-aminopropyl)-L-histidine → H+ + S-Adenosyl-L-homocysteine + 2-[3-Carboxy-3-(methylammonio)propyl]-L-histidine  (cytoplasm)
   Genes: PAS_chr2-1_0577

1564. S-adenosyl-methionine delta-24-sterol-c-methyltransferase (SAM24MT_no_1_fwd)
   S-Adenosyl-L-methionine + zymosterol → H+ + S-Adenosyl-L-homocysteine + fecosterol  (cytoplasm)
   Genes: PAS_chr3_0371

1565. Sterol composition (mmol/mmol) (STEROLS)
   0.0156 episterol + 0.9261 Ergosterol + 0.0156 fecosterol + 0.0049 Lanosterol + 0.0378 zymosterol → Sterols  (cytoplasm)

1566. Sterol composition (mmol/mmol)- Glycerol (STEROLS_glyc)
   0.0156 episterol + 0.9261 Ergosterol + 0.0156 fecosterol + 0.0048 Lanosterol + 0.0377 zymosterol → Sterols  (cytoplasm) Closed in the default model.

1567. Sterol composition (mmol/mmol)- Methanol (STEROLS_meoh)
   0.0306 episterol + 0.8931 Ergosterol + 0.0183 fecosterol + 0.0201 Lanosterol + 0.0376 zymosterol → Sterols  (cytoplasm) Closed in the default model.

1568. C-8 sterol isomerase (C8STI_no_1_fwd)
   fecosterol → episterol  (cytoplasm)
   Genes: PAS_chr4_0198

1569. C-5 sterol desaturase (C5STDS_no_1_fwd)
   H+ + Oxygen + NADPH + episterol → 2 H2O + NADP + ergosta-5,7,24(28)-trienol  (cytoplasm)
   Genes: PAS_chr1-4_0367

1570. C-22 sterol desaturase (NAD) (C22STDSx_no_1_fwd)
   H+ + Oxygen + NADH + ergosta-5,7,24(28)-trienol → 2 H2O + NAD+ + Ergosta-5,7,22,24,(28)-tetraen-3beta-ol  (cytoplasm)
   Genes: PAS_chr4_0953

1571. C-22 sterol desaturase (NAD) (C22STDSx_no_2_fwd)
   H+ + Oxygen + NADH + ergosta-5,7,24(28)-trienol → 2 H2O + NAD+ + Ergosta-5,7,22,24,(28)-tetraen-3beta-ol  (cytoplasm)
   Genes: PAS_chr3_0507

1572. C-22 sterol desaturase (NAD) (C22STDSx_no_3_fwd)
   H+ + Oxygen + NADH + ergosta-5,7,24(28)-trienol → 2 H2O + NAD+ + Ergosta-5,7,22,24,(28)-tetraen-3beta-ol  (cytoplasm)
   Genes: PAS_chr4_0737

1573. C-22 sterol desaturase (NAD) (C22STDSx_no_4_fwd)
   H+ + Oxygen + NADH + ergosta-5,7,24(28)-trienol → 2 H2O + NAD+ + Ergosta-5,7,22,24,(28)-tetraen-3beta-ol  (cytoplasm)
   Genes: PAS_chr4_0149

1574. C-22 sterol desaturase (NADP) (C22STDS_no_1_fwd)
   H+ + Oxygen + NADPH + ergosta-5,7,24(28)-trienol → 2 H2O + NADP + Ergosta-5,7,22,24,(28)-tetraen-3beta-ol  (cytoplasm)
   Genes: PAS_chr4_0806

1575. C-22 sterol desaturase (NADP) (C22STDS_no_2_fwd)
   H+ + Oxygen + NADPH + ergosta-5,7,24(28)-trienol → 2 H2O + NADP + Ergosta-5,7,22,24,(28)-tetraen-3beta-ol  (cytoplasm)
   Genes: PAS_chr3_0507

1576. Acyl-CoA:episterol acyltransferase, yeast-specific (EPISTAT_PP_no_1_fwd)
   Average acyl-CoA + episterol → CoA + episterol ester, yeast-specific  (cytoplasm)
   Genes: PAS_chr3_0467

1577. Steryl ester composition (mmol/mmol) (STERYLEST)
   0.0156 episterol ester, yeast-specific + 0.9261 ergosterol ester, yeast-specific + 0.0156 fecosterol ester, yeast-specific + 0.0049 lanosterol ester, yeast-specific + 0.0378 zymosterol ester, yeast-specific → Steryl Ester  (cytoplasm)